tRNA charging in an organism or community that the file does not name
Subsystem of HNC47_without_fbc (Kange2014/dGSMEF), a genome-scale metabolic model of an organism or community that the file does not name. It holds 22 reactions and 24 genes.
The model file names no subsystems; reactions are grouped by the subsystem or pathway that their identifiers have in BiGG, VMH, KEGG or MetaCyc, so a group may be only a fragment of its pathway.

1. Alanyl-tRNA synthetase, EC 6.1.1.7
   TRNA(Ala) + ATP + L-Alanine → Diphosphate + AMP + L-Alanyl-tRNA(Ala)  (cytosol)
   Genes: HNC47_02602

2. Arginyl-tRNA synthetase, EC 6.1.1.19
   L-Arginine + ATP + TRNA(Arg) → Diphosphate + L-Arginyl-tRNA(Arg) + AMP  (cytosol)
   Genes: HNC47_01875

3. Asparaginyl-tRNA synthetase, EC 6.1.1.22
   L-Asparagine + ATP + TRNA(Asn) → Diphosphate + AMP + L-Asparaginyl-tRNA(Asn)  (cytosol)
   Genes: HNC47_00933

4. Aspartyl-tRNA synthetase, EC 6.1.1.12, 6.1.1.23
   L-Aspartate + ATP + TRNA(Asp) → Diphosphate + L-Aspartyl-tRNA(Asp) + AMP  (cytosol)
   Genes: HNC47_01865

5. Cysteinyl-tRNA synthetase, EC 6.1.1.15, 6.1.1.16
   ATP + TRNA(Cys) + L-Cysteine → Diphosphate + L-Cysteinyl-tRNA(Cys) + AMP  (cytosol)
   Genes: HNC47_00501

6. Glutaminyl-tRNA synthetase, EC 6.1.1.18
   ATP + TRNA(Gln) + L-Glutamine → L-Glutaminyl-tRNA(Gln) + Diphosphate + AMP  (cytosol)
   Genes: HNC47_00661

7. Glycyl-tRNA synthetase, EC 6.1.1.14
   ATP + TRNA(Gly) + Glycine → Glycyl-tRNA(Gly) + Diphosphate + AMP  (cytosol)
   Genes: HNC47_03479 and HNC47_03480

8. Histidyl-tRNA synthetase, EC 6.1.1.21
   L-Histidine + ATP + TRNA(His) → L-Histidyl-tRNA(His) + Diphosphate + AMP  (cytosol)
   Genes: HNC47_02437

9. Isoleucyl-tRNA synthetase, EC 6.1.1.5
   ATP + TRNA(Ile) + L-Isoleucine → Diphosphate + AMP + L-Isoleucyl-tRNA(Ile)  (cytosol)
   Genes: HNC47_00030

10. Leucyl-tRNA synthetase, EC 6.1.1.4
   L-Leucine + ATP + TRNA(Leu) → L-Leucyl-tRNA(Leu) + Diphosphate + AMP  (cytosol)
   Genes: HNC47_00623

11. Lysyl-tRNA synthetase, EC 6.1.1.6
   L-Lysine + ATP + TRNA(Lys) → Diphosphate + L-Lysine-tRNA (Lys) + AMP  (cytosol)
   Genes: HNC47_04126 or HNC47_02780

12. Methionyl-tRNA synthetase, EC 6.1.1.10
   ATP + L-Methionine + TRNA(Met) → Diphosphate + L-Methionyl-tRNA (Met) + AMP  (cytosol)
   Genes: HNC47_02059

13. Methionyl-tRNA formyltransferase, EC 2.1.2.9
   L-Methionyl-tRNA (Met) + 10-Formyltetrahydrofolate → H+ + 5,6,7,8-Tetrahydrofolate + N-Formylmethionyl-tRNA  (cytosol)
   Genes: HNC47_03190

14. Phenylalanyl-tRNA synthetase, EC 6.1.1.20
   L-Phenylalanine + ATP + TRNA(Phe) → L-Phenylalanyl-tRNA(Phe) + Diphosphate + AMP  (cytosol)
   Genes: HNC47_01704 and HNC47_01705

15. Prolyl-tRNA synthetase, EC 6.1.1.15
   ATP + L-Proline + TRNA(Pro) → Diphosphate + L-Prolyl-tRNA(Pro) + AMP  (cytosol)
   Genes: HNC47_00201

16. Seryl-tRNA synthetase, EC 6.1.1.11
   ATP + L-Serine + TRNA(Ser) → Diphosphate + L-Seryl-tRNA(Ser) + AMP  (cytosol)
   Genes: HNC47_00895

17. Seryl-tRNA synthetase (selenocystein), EC 6.1.1.11
   ATP + L-Serine + TRNA(SeCys) → Diphosphate + L-Seryl-tRNA(Sec) + AMP  (cytosol)
   Genes: HNC47_00895

18. Selenocysteine synthase, EC 2.9.1.1
   L-Seryl-tRNA(Sec) + Selenophosphate → H+ + Phosphate + L-Selenocysteinyl-tRNA(Sec)  (cytosol)
   Genes: HNC47_03517

19. Threonyl-tRNA synthetase, EC 6.1.1.3
   ATP + TRNA(Thr) + L-Threonine → Diphosphate + AMP + L-Threonyl-tRNA(Thr)  (cytosol)
   Genes: HNC47_01710

20. Tryptophanyl-tRNA synthetase, EC 6.1.1.2
   L-Tryptophan + ATP + TRNA(Trp) → Diphosphate + AMP + L-Tryptophanyl-tRNA(Trp)  (cytosol)
   Genes: HNC47_03291

21. Tyrosyl-tRNA synthetase, EC 6.1.1.1
   ATP + TRNA(Tyr) + L-Tyrosine → L-Tyrosyl-tRNA(Tyr) + Diphosphate + AMP  (cytosol)
   Genes: HNC47_01621

22. Valyl-tRNA synthetase, EC 6.1.1.9
   ATP + L-Valine + TRNA(Val) → L-Valyl-tRNA(Val) + Diphosphate + AMP  (cytosol)
   Genes: HNC47_04254

Genes: HNC47_02602, HNC47_01875, HNC47_00933, HNC47_01865, HNC47_00501, HNC47_03190, HNC47_00661, HNC47_03479, HNC47_03480, HNC47_02437, HNC47_00030, HNC47_00623, HNC47_04126, HNC47_02780, HNC47_02059, HNC47_01704, HNC47_01705, HNC47_00201, HNC47_03517, HNC47_00895, HNC47_01710, HNC47_03291, HNC47_01621, HNC47_04254